thiazole component of thiamine diphosphate biosynthesis I in an organism or community that the file does not name
Subsystem of GCA_000020225.1 (dienerlab/2026_strain_course), a genome-scale metabolic model of an organism or community that the file does not name. It holds 5 reactions and 5 genes.

reaction | equation | compartment | EC | gene rule | PMID
1-Deoxy-D-xylulose-5-phosphate pyruvate-lyase (carboxylating) | H+ + Pyruvate + Glyceraldehyde3-phosphate -> CO2 + 1-deoxy-D-xylulose5-phosphate | cytosol | 2.2.1.7 | CP001071_1_317 | -
thiazole synthase | 1-deoxy-D-xylulose5-phosphate + C-terminal Gly-NH-CH(2)-C(O)SH residue + Iminoglycine -> 2 H2O + (2R,5Z)-4-methyl-5-[2-(phosphonatooxy)ethylidene]-2,5-dihydro-1,3-thiazole-2-carboxylate + C-terminal Gly-Gly residue | cytosol | 2.8.1.10 | CP001071_1_721 | -
2-iminoacetate synthase | S-Adenosyl-L-methionine + NADPH + L-Tyrosine -> H+ + L-Methionine + NADP + 5'-Deoxyadenosine + Iminoglycine + p-Cresol | cytosol | 4.1.99.19 | CP001071_1_1120 | -
RXN-9787 | L-Cysteine + a [ThiI sulfur-carrier protein]-L-cysteine -> L-Alanine + a ThiI persulfide | cytosol | 2.8.1.7 | CP001071_1_194 or CP001071_1_473 | -
RXN-9788 | 2 Reducedferredoxin + a ThiI persulfide + Adenylated-ThiS-Proteins -> AMP + 2 Oxidizedferredoxin + a [ThiI sulfur-carrier protein]-L-cysteine + C-terminal Gly-NH-CH(2)-C(O)SH residue | cytosol | 2.8.1.7 | CP001071_1_194 or CP001071_1_473 | -

Genes: CP001071_1_317, CP001071_1_194, CP001071_1_473, CP001071_1_721, CP001071_1_1120